Galactose metabolism - Amycolatopsis sp. AA4
KEGG pathway amyc00052
Organism: Amycolatopsis sp. AA4 (Prokaryotes > Bacteria > Actinomycetota > Amycolatopsis)
Derived from the reference map by orthology, which does not show that the pathway is active here.
Class: Metabolism > Carbohydrate metabolism

## Galactose degradation, Leloir pathway, galactose => alpha-D-glucose-1P (module M00632, complete in this genome)
(1) D-Galactose <=> alpha-D-Galactose (R10619, EC 5.1.3.3). Catalysed by aldose 1-epimerase: CU254_34905.
(2) alpha-D-Galactose => alpha-D-Galactose 1-phosphate. ATP + alpha-D-Galactose <=> ADP + alpha-D-Galactose 1-phosphate (R01092, EC 2.7.1.6). Catalysed by galactokinase: galK (CU254_09875).
(3) alpha-D-Galactose 1-phosphate + UDP-glucose <=> UDP-alpha-D-galactose + D-Glucose 1-phosphate. UDP-glucose + alpha-D-Galactose 1-phosphate <=> D-Glucose 1-phosphate + UDP-alpha-D-galactose (R00955, EC 2.7.7.12). Catalysed by UDPglucose--hexose-1-phosphate uridylyltransferase: galT (CU254_34275).
(4) UDP-alpha-D-galactose <=> UDP-glucose. UDP-glucose <=> UDP-alpha-D-galactose (R00291, EC 5.1.3.2). Catalysed by UDP-glucose 4-epimerase: CU254_30145, CU254_22120, galE (CU254_09870), CU254_40265, CU254_01090, CU254_16895.

## Further reactions
- UDP-alpha-D-galactose <=> UDP-alpha-D-galactofuranose (R00505, EC 5.4.99.9). Catalysed by UDP-galactopyranose mutase: glf (CU254_40370).
- D-Galactonate => 2-Dehydro-3-deoxy-D-galactonate. D-Galactonate <=> 2-Dehydro-3-deoxy-D-galactonate + H2O (R03033, EC 4.2.1.6). Catalysed by galactonate dehydratase: CU254_37840.
- D-Tagatose 6-phosphate <=> D-Tagatose 1,6-bisphosphate. D-Tagatose 6-phosphate + ATP <=> D-Tagatose 1,6-bisphosphate + ADP (R03236, EC 2.7.1.11). Catalysed by ATP-dependent phosphofructokinase / diphosphate-dependent phosphofructokinase: CU254_10110.
- Lactose => alpha-D-Glucose + D-Galactose. Lactose + H2O <=> alpha-D-Glucose + D-Galactose (R01678, EC 3.2.1.23). Catalysed by beta-galactosidase: CU254_21170.
- alpha-D-Glucose <=> alpha-D-Glucose 6-phosphate. ATP + alpha-D-Glucose <=> ADP + alpha-D-Glucose 6-phosphate (R01786, EC 2.7.1.2). Catalysed by glucokinase: CU254_30575, CU254_10050.
- Galactan => D-Galactose. Galactan + H2O <=> D-Galactose + Galactan (R01105, EC 3.2.1.23). Catalysed by beta-galactosidase: CU254_21170; beta-galactosidase: CU254_13450, CU254_16495.
- alpha-D-Galactosyl-(1->3)-1D-myo-inositol <=> D-Galactose + myo-Inositol. alpha-D-Galactosyl-(1->3)-1D-myo-inositol + H2O <=> myo-Inositol + D-Galactose (R01194, EC 3.2.1.22). Catalysed by alpha-galactosidase: CU254_16330; alpha-galactosidase: CU254_25995, CU254_08365.
- Raffinose => Sucrose. Raffinose + H2O <=> D-Galactose + Sucrose (R01103, EC 3.2.1.22). Catalysed by alpha-galactosidase: CU254_16330; alpha-galactosidase: CU254_25995, CU254_08365.
- Sucrose => D-Glucose + D-Fructose. Sucrose + H2O <=> D-Fructose + D-Glucose (R00801, EC 3.2.1.20). Catalysed by alpha-glucosidase: CU254_16700, CU254_27575.
- Melibiose => D-Galactose + D-Glucose. Melibiose + H2O <=> D-Galactose + D-Glucose (R01101, EC 3.2.1.22). Catalysed by alpha-galactosidase: CU254_16330; alpha-galactosidase: CU254_25995, CU254_08365.
- Stachyose => D-Galactose + Raffinose. Stachyose + H2O <=> Raffinose + D-Galactose (R03634, EC 3.2.1.22). Catalysed by alpha-galactosidase: CU254_16330; alpha-galactosidase: CU254_25995, CU254_08365.
- D-Gal alpha 1->6D-Gal alpha 1->6D-Glucose => Melibiose + D-Galactose. D-Gal alpha 1->6D-Gal alpha 1->6D-Glucose + H2O <=> D-Galactose + Melibiose (R05549, EC 3.2.1.22). Catalysed by alpha-galactosidase: CU254_16330; alpha-galactosidase: CU254_25995, CU254_08365.
- D-Glucose 1-phosphate <=> UDP-glucose. UTP + D-Glucose 1-phosphate <=> Diphosphate + UDP-glucose (R00289, EC 2.7.7.9). Catalysed by UTP--glucose-1-phosphate uridylyltransferase: CU254_34185.
- 3-beta-D-Galactosyl-sn-glycerol <=> Glycerol + D-Galactose. 3-beta-D-Galactosyl-sn-glycerol + H2O <=> D-Galactose + Glycerol (R01104, EC 3.2.1.22). Catalysed by alpha-galactosidase: CU254_16330; alpha-galactosidase: CU254_25995, CU254_08365.
- Epimelibiose <=> D-Mannose + D-Galactose. Epimelibiose + H2O <=> D-Mannose + D-Galactose (R01329, EC 3.2.1.22). Catalysed by alpha-galactosidase: CU254_16330; alpha-galactosidase: CU254_25995, CU254_08365.
- Melibiitol <=> D-Sorbitol + D-Galactose. Melibiitol + H2O <=> D-Sorbitol + D-Galactose (R02926, EC 3.2.1.22). Catalysed by alpha-galactosidase: CU254_16330; alpha-galactosidase: CU254_25995, CU254_08365.

## Modules complete in this genome
- Galactose degradation, Leloir pathway, galactose => alpha-D-glucose-1P (M00632)
- UDP-Gal biosynthesis, Gal => UDP-Gal (M00554)
- UDP-Galf biosynthesis, UDP-Glc => UDP-Galf (M01004)
